Purine and Pyrimidine Biosynthesis in an organism or community that the file does not name
Subsystem of JX_bin_40_pep (JianfengLiu1/Biohydrogen_GEMs_iMeta), a genome-scale metabolic model of an organism or community that the file does not name. It holds 19 reactions and 13 genes.
The model file names no subsystems; reactions are grouped by the subsystem or pathway that their identifiers have in BiGG, VMH, KEGG or MetaCyc, so a group may be only a fragment of its pathway.

1. Aspartate carbamoyltransferase (ASPCT), EC 2.1.3.2
   L-Aspartate + Carbamoyl phosphate => N-Carbamoyl-L-aspartate + H+ + Phosphate  (cytosol)
   Genes: JX_bin_40_GM000843 or JX_bin_40_GM000846

2. Dihydroorotase (DHORTS), EC 3.5.2.3
   (S)-Dihydroorotate + H2O <=> N-Carbamoyl-L-aspartate + H+  (cytosol)
   Genes: JX_bin_40_GM000844

3. CTP synthase (glutamine) (CTPS2), EC 6.3.4.2
   ATP + L-Glutamine + H2O + UTP => ADP + CTP + L-Glutamate + 2 H+ + Phosphate  (cytosol)
   Genes: JX_bin_40_GM000406

4. Dihydroorotic acid (menaquinone-8) (DHORD5)
   (S)-Dihydroorotate + Menaquinone 8 => Menaquinol 8 + Orotate  (cytosol)
   Genes: JX_bin_40_GM000847

5. Orotate phosphoribosyltransferase (ORPT), EC 2.4.2.10
   Orotidine 5'-phosphate + Diphosphate <=> Orotate + 5-Phospho-alpha-D-ribose 1-diphosphate  (cytosol)

6. Glutamine phosphoribosyldiphosphate amidotransferase (GLUPRT), EC 2.4.2.14
   L-Glutamine + H2O + 5-Phospho-alpha-D-ribose 1-diphosphate => L-Glutamate + Diphosphate + 5-Phospho-beta-D-ribosylamine  (cytosol)
   Genes: JX_bin_40_GM000604

7. Phosphoribosylglycinamide synthase (PRAGSr), EC 6.3.4.13
   ATP + Glycine + 5-Phospho-beta-D-ribosylamine <=> ADP + N1-(5-Phospho-D-ribosyl)glycinamide + H+ + Phosphate  (cytosol)
   Genes: JX_bin_40_GM000311

8. Phosphoribosylglycinamide formyltransferase (GARFT), EC 2.1.2.2
   10-Formyltetrahydrofolate + N1-(5-Phospho-D-ribosyl)glycinamide <=> N2-Formyl-N1-(5-phospho-D-ribosyl)glycinamide + H+ + 5,6,7,8-Tetrahydrofolate  (cytosol)
   Genes: JX_bin_40_GM000313

9. Phosphoribosylformylglycinamidine synthase (PRFGS), EC 6.3.5.3
   ATP + N2-Formyl-N1-(5-phospho-D-ribosyl)glycinamide + L-Glutamine + H2O => ADP + 2-(Formamido)-N1-(5-phospho-D-ribosyl)acetamidine + L-Glutamate + 2 H+ + Phosphate  (cytosol)
   Genes: JX_bin_40_GM000603

10. Phosphoribosylaminoimidazolecarboxamide formyltransferase (AICART), EC 2.1.2.3
   10-Formyltetrahydrofolate + 5-Amino-1-(5-Phospho-D-ribosyl)imidazole-4-carboxamide <=> 5-Formamido-1-(5-phospho-D-ribosyl)imidazole-4-carboxamide + 5,6,7,8-Tetrahydrofolate  (cytosol)
   Genes: JX_bin_40_GM000312

11. IMP cyclohydrolase (IMPC), EC 2.1.2.3, 3.5.4.10
   H2O + IMP <=> 5-Formamido-1-(5-phospho-D-ribosyl)imidazole-4-carboxamide  (cytosol)
   Genes: JX_bin_40_GM000312

12. IMP dehydrogenase (IMPD), EC 1.1.1.205
   H2O + IMP + NAD+ => H+ + NADH + Xanthosine 5'-phosphate  (cytosol)
   Genes: JX_bin_40_GM000837

13. GMP synthase (GMPS), EC 6.3.5.2
   ATP + Ammonium + Xanthosine 5'-phosphate => AMP + GMP + 2 H+ + Diphosphate  (cytosol)

14. Guanylate kinase  GMPdATP (GK2), EC 2.7.4.8
   DATP + GMP <=> DADP + GDP  (cytosol)
   Genes: JX_bin_40_GM000987

15. Orotidine-5'-phosphate decarboxylase (OMPDC), EC 4.1.1.23
   H+ + Orotidine 5'-phosphate => CO2 + UMP  (cytosol)
   Genes: JX_bin_40_GM000845

16. Phosphoribosylaminoimidazolesuccinocarboxamide synthase (PRASCSi), EC 6.3.2.6
   5-amino-1-(5-phospho-D-ribosyl)imidazole-4-carboxylate + L-Aspartate + ATP => (S)-2-[5-Amino-1-(5-phospho-D-ribosyl)imidazole-4-carboxamido]succinate + ADP + H+ + Phosphate  (cytosol)

17. Adenylosuccinate lyase (ADSL2r), EC 4.3.2.2
   (S)-2-[5-Amino-1-(5-phospho-D-ribosyl)imidazole-4-carboxamido]succinate <=> 5-Amino-1-(5-Phospho-D-ribosyl)imidazole-4-carboxamide + Fumarate  (cytosol)

18. Adenylsuccinate lyase (ADSL1r), EC 4.3.2.2
   N6-(1,2-Dicarboxyethyl)-AMP <=> AMP + Fumarate  (cytosol)

19. Adenylosuccinate synthase (ADSS), EC 6.3.4.4
   IMP + L-Aspartate + GTP => N6-(1,2-Dicarboxyethyl)-AMP + GDP + 2 H+ + Phosphate  (cytosol)